Lactobacillus farciminis strain CNCM-I-3699-R (Tjmoutinho/Lactobacillus): Alanine, aspartate and glutamate metabolism
Organism: Companilactobacillus farciminis
11 reactions and 16 genes.
The model file names no subsystems; reactions are grouped by the subsystem or pathway that their identifiers have in BiGG, VMH, KEGG or MetaCyc, so a group may be only a fragment of its pathway.

reaction | equation | compartment | EC | gene rule | PMID
rxn00509_c: Succinate-semialdehyde:NADP+ oxidoreductase | H2O + NADP + 4-Oxobutanoate → NADPH + Succinate + 2 H+ | cytosol | 1.2.1.16, 1.2.1.79 | 1612_._28_._peg_._743 | -
rxn00345_c: N-Acetyl-L-aspartate amidohydrolase | H2O + N-Acetyl-L-aspartate ⇌ Acetate + L-Aspartate | cytosol | 3.5.1.15 | 1612_._28_._peg_._804 | -
rxn00340_c: L-Aspartate:ammonia ligase (AMP-forming) | ATP + NH3 + L-Aspartate → PPi + AMP + 2 H+ + L-Asparagine | cytosol | 6.3.1.1, 6.3.5.4 | 1612_._28_._peg_._1025 | -
rxn00260_c: L-Aspartate:2-oxoglutarate aminotransferase | 2-Oxoglutarate + L-Aspartate ⇌ L-Glutamate + Oxaloacetate | cytosol | 2.6.1.1 | 1612_._28_._peg_._1029 or 1612_._28_._peg_._1312 or 1612_._28_._peg_._14 or 1612_._28_._peg_._1565 or 1612_._28_._peg_._1666 or 1612_._28_._peg_._555 | -
rxn00187_c: L-Glutamate:ammonia ligase (ADP-forming) | ATP + NH3 + L-Glutamate → ADP + Phosphate + L-Glutamine + H+ | cytosol | 6.3.1.2 | 1612_._28_._peg_._1592 | -
rxn00184_c: L-Glutamate:NADP+ oxidoreductase (deaminating) | H2O + NADP + L-Glutamate ⇌ NADPH + NH3 + 2-Oxoglutarate + H+ | cytosol | 1.4.1.3, 1.4.1.4 | 1612_._28_._peg_._118 | -
rxn01434_c: L-Citrulline:L-aspartate ligase (AMP-forming) | ATP + L-Aspartate + Citrulline ⇌ PPi + AMP + 2 H+ + L-Argininosuccinate | cytosol | 6.3.4.5 | 1612_._28_._peg_._1062 | -
rxn00802_c: 2-(Nomega-L-arginino)succinate arginine-lyase (fumarate-forming) | L-Argininosuccinate ⇌ L-Arginine + Fumarate | cytosol | 4.3.2.1 | 1612_._28_._peg_._1063 | -
rxn00508_c: Succinate-semialdehyde:NAD+ oxidoreductase | H2O + NAD + 4-Oxobutanoate → NADH + Succinate + 2 H+ | cytosol | 1.2.1.16, 1.2.1.24 | 1612_._28_._peg_._743 | -
rxn00113_c: Carbon-dioxide:ammonia ligase (ADP-forming,carbamate-phosphorylating) | H2O + 2 ATP + CO2 + NH3 ⇌ 2 ADP + Phosphate + 3 H+ + Carbamoylphosphate | cytosol | 6.3.4.16, 6.3.4.16- | 1612_._28_._peg_._393 | -
rxn00278_c: L-Alanine:NAD+ oxidoreductase (deaminating) | H2O + NAD + L-Alanine ⇌ NADH + NH3 + Pyruvate + H+ | cytosol | 1.4.1.1 | 1612_._28_._peg_._1091 or 1612_._28_._peg_._384 | -

Genes: 1612_._28_._peg_._743, 1612_._28_._peg_._1063, 1612_._28_._peg_._804, 1612_._28_._peg_._1025, 1612_._28_._peg_._1592, 1612_._28_._peg_._393, 1612_._28_._peg_._118, 1612_._28_._peg_._1091, 1612_._28_._peg_._384, 1612_._28_._peg_._1029, 1612_._28_._peg_._1312, 1612_._28_._peg_._14, 1612_._28_._peg_._1565, 1612_._28_._peg_._1666, 1612_._28_._peg_._555, 1612_._28_._peg_._1062